Reactions with no subsystem in Escherichia coli KTE207
Subsystem of AGORA2 Escherichia coli KTE207, a genome-scale metabolic model of Escherichia coli KTE207, version 2.01. It holds 41 reactions and 19 genes.

1. ATP synthase (four protons for one ATP), periplasmatic
   ADP [cytosol] + 4 H+ [periplasm] + phosphate [cytosol] -> ATP [cytosol] + H2O [cytosol] + 3 H+ [cytosol]

2. cytochrome oxidase bd (ubiquinol-8: 2 protons), periplasmatic
   2 H+ [cytosol] + 0.5 O2 [cytosol] + Ubiquinol-8 [cytosol] -> H2O [cytosol] + 2 H+ [periplasm] + Ubiquinone-8 [cytosol]

3. formate dehydrogenase (quinone-8: 2 protons), periplasmatic
   Formate [cytosol] + 3 H+ [cytosol] + Ubiquinone-8 [cytosol] -> CO2 [cytosol] + 2 H+ [periplasm] + Ubiquinol-8 [cytosol]

4. FMNH2-dependent monooxygenase, EC 1.14.14.5
   Reduced FMN + Isethionic acid + O2 -> FMN + glycolaldehyde + H2O + H+ + Sulfite  (cytosol)
   Genes: A15O_RS14990 or WP_000055976.1

5. FMNH2-dependent monooxygenase (methanesulfonate), EC 1.14.14.34, 1.14.14.5, 1.14.14.
   Reduced FMN + methanesulfonate + O2 -> formaldehyde + FMN + H2O + H+ + Sulfite  (cytosol)
   Genes: A15O_RS14990 or WP_000055976.1

6. FMNH2-dependent monooxygenase (ethanesulfonate)
   ethanesulfonate + Reduced FMN + O2 -> Acetaldehyde + FMN + H2O + H+ + Sulfite  (cytosol)
   Genes: WP_000055976.1 or A15O_RS14990

7. FMNH2-dependent monooxygenase (butanesulfonate), EC 1.14.14.5
   butanesulfonate + Reduced FMN + O2 -> Butanal + FMN + H2O + H+ + Sulfite  (cytosol)
   Genes: A15O_RS14990 or WP_000055976.1

8. FMN-dependent monooxygenase (hexanesulfonate)
   Reduced FMN + hexanesulfonate + O2 -> FMN + H2O + H+ + hexanal + Sulfite  (cytosol)
   Genes: A15O_RS14990 or WP_000055976.1

9. FMNH2-dependent monooxygenase (sulfoacetate)
   Reduced FMN + O2 + sulfoacetate -> FMN + glyoxylate + H2O + H+ + Sulfite  (cytosol)
   Genes: WP_000055976.1 or A15O_RS14990

10. Fe2 NAD oxidoreductase
   2 Fe2+ + H+ + NAD+ <-> 2 Fe3+ + NADH  (cytosol)
   Genes: A15O_RS15820

11. bio1
   0.0030965 10-Formyltetrahydrofolate + 0.0030965 2-Demethylmenaquinone 8 + 0.0030965 5-Methyltetrahydrofolate + 0.0030965 acyl carrier protein + 0.025011 Peptidoglycan polymer (n subunits) + 0.0030965 Adenosylcobalamin + 0.42793 L-alanine + 0.0030965 S-Adenosyl-L-methionine + 0.2467 L-arginine + 0.20083 L-asparagine + 0.20083 L-aspartate + 40.1102 ATP + 0.0030965 calcium(2+) + 0.0030965 Chloride + 0.010648 cardiolipin (tetraoctadecanoyl, n-C18:0) + 0.010648 cardiolipin (14-methyl-hexadecanoyl, anteiso-C17) + 0.010648 cardiolipin (15-methyl-hexadecanoyl, iso-C17) + 0.0030965 CoA + 0.0030965 Co2+ + 0.025011 core oligosaccharide lipid A + 0.084104 CTP + 0.0030965 Cu2+ + 0.076147 L-cysteine + 0.015764 dATP + 0.016277 dCTP + 0.016277 dGTP + DNA replication + 0.02504 dTDP-L-rhamnose + 0.015764 dTTP + 0.0030965 FAD + 0.0030965 Fe2+ + 0.0030965 Fe3+ + 0.21909 L-glutamine + 0.21909 L-glutamate + 0.50987 Glycine + 0.0030965 Reduced glutathione + 0.13541 GTP + 35.5403 H2O + 0.079264 L-histidine + 0.2418 L-isoleucine + 0.0030965 potassium + 0.02504 KDO(2)-lipid IV(A) with laurate + 0.37539 L-leucine + 0.28544 L-lysine + 0.1278 L-methionine + 0.0030965 magnesium + 0.0030965 Mn2+ + 0.0030965 Menaquinone 8 + 0.0030965 NAD+ + 0.0030965 NADP+ + 0.010648 phosphatidylethanolamine (dioctadecanoyl, n-C18:0) + 0.010648 Phosphatidylethanolamine (14-methyl-hexadecanoyl, anteiso-C17) + 0.010648 Phosphatidylethanolamine (15-methyl-hexadecanoyl, iso-C17) + 0.010648 Phosphatidylglycerol (dioctadecanoyl, n-C18:0) + 0.010648 Phosphatidylglycerol (14-methyl-hexadecanoyl, anteiso-C17) + 0.010648 Phosphatidylglycerol (15-methyl-hexadecanoyl, iso-C17) + 0.15452 L-phenylalanine + 0.0030965 Protoheme + 0.18435 L-proline + Protein biosynthesis + 0.0030965 Putrescine + 0.0030965 Pyridoxal 5-phosphate + 0.0030965 Ubiquinone-8 + 0.0030965 Riboflavin + RNA transcription + 0.17946 L-serine + 0.0030965 Siroheme + 0.0030965 sulfate + 0.0030965 Spermidine + 0.0030965 5,6,7,8-Tetrahydrofolate + 0.0030965 Thiamine diphosphate + 0.21107 L-threonine + 0.047202 L-tryptophan + 0.12068 L-tyrosine + 0.025011 Undecaprenyl diphosphate + 0.090832 UTP + 0.35223 L-valine + 0.0030965 Zinc -> 0.025011 Peptidoglycan polymer (n-1 subunits) + 40 ADP + 0.0030965 apoprotein + Produced biomass + 0.0030965 Cobinamide + 0.0030965 5,6-Dimethylbenzimidazole + 40 H+ + 39.9969 phosphate + 0.4846 Diphosphate  (cytosol)

12. flavin reductase (NAD), EC 1.5.1.36, 1.5.1.41
   H+ + NADH + Riboflavin -> NAD+ + Reduced riboflavin  (cytosol)
   Genes: A15O_RS16995

13. frdo, EC 1.18.1.2
   Reduced ferredoxin + NADP+ -> Oxidized ferredoxin + H+ + NADPH  (cytosol)
   Genes: WP_000796345.1 or A15O_RS22750

14. hydrogen:ferredoxin oxidoreductase, EC 1.12.7.2
   Reduced ferredoxin -> Oxidized ferredoxin + Hydrogen  (cytosol)

15. hydrogenase (ubiquinone-8: 2 protons), periplasmatic
   Hydrogen [cytosol] + 2 H+ [cytosol] + Ubiquinone-8 [cytosol] -> 2 H+ [periplasm] + Ubiquinol-8 [cytosol]

16. Hydrogenase (menaquinone8: 2 protons), periplasmatic
   Hydrogen [cytosol] + 2 H+ [cytosol] + Menaquinone 8 [cytosol] -> 2 H+ [periplasm] + Menaquinol 8 [cytosol]

17. Cytochrome oxidase, proton pump (Menaquinol), periplasmatic
   4 H+ [cytosol] + Menaquinol 8 [cytosol] + 0.5 O2 [cytosol] -> H2O [cytosol] + 4 H+ [periplasm] + Menaquinone 8 [cytosol]

18. NADH dehydrogenase (menaquinone-8 & 0 protons), EC 1.6.5.3
   H+ + Menaquinone 8 + NADH -> Menaquinol 8 + NAD+  (cytosol)
   Genes: A15O_RS13980 or WP_001295966.1

19. cytochrome oxidase bd (menaquinol-8: 2 protons), periplasmatic
   2 H+ [cytosol] + Menaquinol 8 [cytosol] + 0.5 O2 [cytosol] -> H2O [cytosol] + 2 H+ [periplasm] + Menaquinone 8 [cytosol]

20. Dimethyl sulfoxide reductase (Menaquinol 8), EC 1.8.5.3
   Dimethyl sulfoxide + Menaquinol 8 -> Dimethyl sulfide + H2O + Menaquinone 8  (cytosol)
   Genes: A15O_RS15175 and A15O_RS15170 and A15O_RS15165

21. Dimethyl sulfoxide reductase (Menaquinol), periplasmatic
   Dimethyl sulfoxide [periplasm] + Menaquinol 8 [cytosol] -> Dimethyl sulfide [periplasm] + H2O [periplasm] + Menaquinone 8 [cytosol]

22. Ammonia-forming cytochrome c nitrite reductase, periplasmic (Menaquinol), periplasmatic
   2 H+ [periplasm] + 3 Menaquinol 8 [cytosol] + Nitrite [periplasm] -> 2 H2O [periplasm] + 3 Menaquinone 8 [cytosol] + Ammonium [periplasm]

23. Nitrate reductase (Menaquinol-8), periplasmatic
   2 H+ [cytosol] + Menaquinol 8 [cytosol] + Nitrate [cytosol] -> H2O [cytosol] + 2 H+ [periplasm] + Menaquinone 8 [cytosol] + Nitrite [cytosol]

24. nitrite Reductase (NADH), EC 1.7.1.15
   5 H+ + 3 NADH + Nitrite -> 2 H2O + 3 NAD+ + Ammonium  (cytosol)
   Genes: 1181753.3.4331_50.peg

25. Nitrite reductase (NADP), EC 1.7.1.4
   5 H+ + 3 NADPH + Nitrite -> 2 H2O + 3 NADP+ + Ammonium  (cytosol)
   Genes: 1181753.3.4331_50.peg

26. Cytochrome c nitrite reductase, EC 1.7.2.2
   6 Ferricytochrome c + 2 H2O + Ammonium <-> 6 Ferrocytochrome C + 8 H+ + Nitrite  (cytosol)
   Genes: A15O_RS24900 or A15O_RS21925

27. Respiratory nitrate reductase, periplasmic (Menaquinol), periplasmatic
   Menaquinol 8 [cytosol] + Nitrate [periplasm] -> H2O [periplasm] + Menaquinone 8 [cytosol] + Nitrite [periplasm]

28. Ammonia-forming cytochrome c nitrite reductase, periplasmic (Ubiquinol), periplasmatic
   2 H+ [periplasm] + Nitrite [periplasm] + 3 Ubiquinol-8 [cytosol] -> 2 H2O [periplasm] + Ammonium [periplasm] + 3 Ubiquinone-8 [cytosol]

29. Trimethylamine N-oxide reductase (menaquinol 8), EC 1.6.6.9
   H+ + Menaquinol 8 + Trimethylamine N-oxide -> H2O + Menaquinone 8 + trimethylamine  (cytosol)
   Genes: A15O_RS15170 and A15O_RS15165 and A15O_RS15175

30. Trimethylamine N-oxide reductase menaquinol 8 (extracellular) irreversible, periplasmatic
   H+ [periplasm] + Menaquinol 8 [cytosol] + Trimethylamine N-oxide [periplasm] -> H2O [periplasm] + Menaquinone 8 [cytosol] + trimethylamine [periplasm]

31. Trimethylamine N-oxide reductase demethylmenaquinol 8 (extracellular), periplasmatic
   2-Demethylmenaquinol 8 [cytosol] + H+ [periplasm] + Trimethylamine N-oxide [periplasm] <-> 2-Demethylmenaquinone 8 [cytosol] + H2O [periplasm] + trimethylamine [periplasm]

32. Hydrogenase (Demethylmenaquinone-8: 2 protons), EC 1.12.99.6
   2-Demethylmenaquinone 8 + Hydrogen -> 2-Demethylmenaquinol 8  (cytosol)
   Genes: (A15O_RS04325 or A15O_RS14840) and (A15O_RS04340 or A15O_RS14835)

33. Dimethyl sulfoxide reductase (Demethylmenaquinol 8), EC 1.8.5.3
   2-Demethylmenaquinol 8 + Dimethyl sulfoxide -> 2-Demethylmenaquinone 8 + Dimethyl sulfide + H2O  (cytosol)
   Genes: A15O_RS15175 and A15O_RS15165 and A15O_RS15170

34. NADH dehydrogenase (demethylmenaquinone-8 & 0 protons), EC 1.6.5.3
   2-Demethylmenaquinone 8 + H+ + NADH -> 2-Demethylmenaquinol 8 + NAD+  (cytosol)
   Genes: A15O_RS13980 or WP_001295966.1

35. Dimethyl sulfoxide reductase (2-demethylmenaquinone), periplasmatic
   2-Demethylmenaquinol 8 [cytosol] + Dimethyl sulfoxide [periplasm] -> 2-Demethylmenaquinone 8 [cytosol] + Dimethyl sulfide [periplasm] + H2O [periplasm]

36. Trimethylamine N-oxide reductase (demethylmenaquinol 8), EC 1.6.6.9
   2-Demethylmenaquinol 8 + H+ + Trimethylamine N-oxide -> 2-Demethylmenaquinone 8 + H2O + trimethylamine  (cytosol)
   Genes: A15O_RS15165 and A15O_RS15170 and A15O_RS15175

37. NADH dehydrogenase (ubiquinone-8 ), EC 1.6.5.3
   H+ + NADH + Ubiquinone-8 -> NAD+ + Ubiquinol-8  (cytosol)
   Genes: WP_001295966.1 or A15O_RS13980

38. NADH dehydrogenase (ubiquinone-8 & 3.5 protons), periplasmatic
   4.5 H+ [cytosol] + NADH [cytosol] + Ubiquinone-8 [cytosol] -> 3.5 H+ [periplasm] + NAD+ [cytosol] + Ubiquinol-8 [cytosol]

39. Nitrate reductase (Ubiquinol-8), periplasmatic
   2 H+ [cytosol] + Nitrate [cytosol] + Ubiquinol-8 [cytosol] -> H2O [cytosol] + 2 H+ [periplasm] + Nitrite [cytosol] + Ubiquinone-8 [cytosol]

40. Respiratory nitrate reductase, periplasmic (Ubiquinol), periplasmatic
   Nitrate [periplasm] + Ubiquinol-8 [cytosol] -> H2O [periplasm] + Nitrite [periplasm] + Ubiquinone-8 [cytosol]

41. sn-glycerol 3-phosphate:quinone oxidoreductase
   Glycerol 3-phosphate + Chinone <-> Dihydroxyacetone phosphate + Hydroquinone  (cytosol)
   Genes: WP_000448157.1